One subsystem of EMBL GEMs Acidobacterium capsulatum ATCC 51196, a genome-scale metabolic model of Acidobacterium capsulatum ATCC 51196: 6 reactions and 5 genes.
The model file names no subsystems; reactions are grouped by the subsystem or pathway that their identifiers have in BiGG, VMH, KEGG or MetaCyc, so a group may be only a fragment of its pathway.

1. Lysine oxygenase, EC 1.13.12.2
   L-Lysine + O2 → CO2 + H+ + H2O + 5-Aminopentanamide  (cytosol)

2. APENTAMAH, EC 3.5.1.30
   H2O + 5-Aminopentanamide → 5-Aminopentanoate + Ammonia  (cytosol)

3. 5-aminopentanoate:2-oxoglutarate aminotransferase, EC 2.6.1.48
   2-Oxoglutarate + 5-Aminopentanoate ⇌ L-Glutamate + 5-Oxopentanoate  (cytosol)

4. Glutarate-semialdehyde:NAD+ oxidoreductase, EC 1.2.1.20
   H2O + NAD+ + 5-Oxopentanoate → 2 H+ + NADH + Glutarate  (cytosol)
   Genes: WP_015896463.1 or WP_015896749.1 or WP_015896991.1

5. Glutaryl-CoA synthetase, EC 6.2.1.6
   ATP + CoA + Glutarate → ADP + Phosphate + Glutaryl-CoA  (cytosol)
   Genes: WP_015897680.1

6. Glutaryl-CoA dehydrogenase (citosol), EC 1.3.99.7
   FAD + H+ + Glutaryl-CoA → Crotonoyl-CoA + CO2 + FADH2  (cytosol)
   Genes: WP_012680579.1

Subsystem: Lysine metabolism